One subsystem of AGORA2 Shigella sonnei 3233 85, a genome-scale metabolic model of Shigella sonnei 3233 85, version 2.01: 8 reactions and 7 genes.

1. acetyl-CoA C-acyltransferase (butanoyl-CoA) (r), EC 2.3.1.16
   Acetyl-CoA + Butanoyl-CoA <-> 3-Oxohexanoyl-CoA + CoA  (cytosol)
   Genes: (BD79_RS02820 or BD79_RS10465 or BD79_RS11025) or (BD79_RS02820 or BD79_RS11025 or BD79_RS07675 or BD79_RS10465)

2. acetyl-CoA C-acyltransferase (hexanoyl-CoA) (r), EC 2.3.1.16
   Acetyl-CoA + Hexanoyl-CoA (n-C6:0CoA) <-> 3-Oxooctanoyl-CoA + CoA  (cytosol)
   Genes: BD79_RS11025 or BD79_RS10465 or BD79_RS02820

3. acetyl-CoA C-acyltransferase (octanoyl-CoA) (r), EC 2.3.1.16
   Acetyl-CoA + Octanoyl-CoA (n-C8:0CoA) <-> 3-Oxodecanoyl-CoA + CoA  (cytosol)
   Genes: BD79_RS10465 or BD79_RS11025 or BD79_RS02820

4. acetyl-CoA C-acyltransferase (decanoyl-CoA) (r), EC 2.3.1.16
   Acetyl-CoA + Decanoyl-CoA (n-C10:0CoA) <-> 3-Oxododecanoyl-CoA + CoA  (cytosol)
   Genes: BD79_RS02820 or BD79_RS11025 or BD79_RS10465

5. acetyl-CoA C-acyltransferase (dodecanoyl-CoA) (r), EC 2.3.1.16
   Acetyl-CoA + Dodecanoyl-CoA (n-C12:0CoA) <-> 3-Oxotetradecanoyl-CoA + CoA  (cytosol)
   Genes: BD79_RS11025 or BD79_RS10465 or BD79_RS02820

6. acetyl-CoA C-acyltransferase (tetradecanoyl-CoA) (r), EC 2.3.1.16
   Acetyl-CoA + Tetradecanoyl-CoA (n-C14:0CoA) <-> 3-oxopalmitoyl-CoA(4-) + CoA  (cytosol)
   Genes: BD79_RS10465 or BD79_RS11025 or BD79_RS02820

7. Acetyl Coenzyme A Acp Transacylase, EC 2.3.1.38
   acyl carrier protein + Acetyl-CoA <-> Acetyl-ACP + CoA  (cytosol)
   Genes: BD79_RS17095 and BD79_RS17075

8. Malonyl Coenzyme A-Acp Transacylase, EC 2.3.1.85
   acyl carrier protein + Malonyl-CoA <-> CoA + Malonyl-[acyl-carrier protein]  (cytosol)
   Genes: BD79_RS17090

Genes: BD79_RS02820, BD79_RS10465, BD79_RS11025, BD79_RS07675, BD79_RS17095, BD79_RS17075, BD79_RS17090

Subsystem: Fatty acid oxidation